One subsystem of AGORA2 Romboutsia nov ERR1022375, a genome-scale metabolic model of Romboutsia nov ERR1022375, version 2.01: 5 reactions and 9 genes.

1. 8-amino-7-oxononanoate synthase, EC 2.3.1.47
   L-alanine + H+ + Pimeloyl-CoA <=> 8-Amino-7-oxononanoate + CO2 + CoA  (cytosol)
   Genes: ERR1022375.contigs.RAST.CDS.1125
   MetaNetX MNXR733

2. adenosylmethionine-8-amino-7-oxononanoate transaminase, EC 2.6.1.62
   8-Amino-7-oxononanoate + S-Adenosyl-L-methionine <=> S-Adenosyl-4-methylthio-2-oxobutanoate + 7,8-Diaminononanoate  (cytosol)
   Genes: ERR1022375.contigs.RAST.CDS.1129
   MetaNetX MNXR700

3. dethiobiotin synthase, EC 6.3.3.3
   ATP + CO2 + 7,8-Diaminononanoate => ADP + Dethiobiotin + 3 H+ + phosphate  (cytosol)
   Genes: ERR1022375.contigs.RAST.CDS.1130
   MetaNetX MNXR1455

4. Biotin synthase, EC 2.8.1.6
   S-Adenosyl-L-methionine + Dethiobiotin + Sulfur => Biotin + 5-Deoxyadenosine + H+ + L-methionine  (cytosol)
   Genes: ERR1022375.contigs.RAST.CDS.1131
   MetaNetX MNXR81823

5. biotin-carboxyl-carrier-protein:carbon-dioxide ligase (ADP-forming)
   Holocarboxylase (biotin covalent bound to Lys residue of apoC) + ATP + Bicarbonate => ADP + Carboxybiotin-carboxyl-carrier protein + H+ + phosphate  (cytosol)
   Genes: (ERR1022375.contigs.RAST.CDS.1444 or ERR1022375.contigs.RAST.CDS.1386) and (ERR1022375.contigs.RAST.CDS.1387 or ERR1022375.contigs.RAST.CDS.1442) and unknown gene and ERR1022375.contigs.RAST.CDS.2904

Subsystem: Biotin metabolism